One subsystem of Ectocarpus_Saccharina_orthofinder (natJimenez/eukaryo_methods), a genome-scale metabolic model of an organism or community that the file does not name: 5 reactions and 7 genes.

reaction | equation | compartment | EC | gene rule | PMID
transketolase | D-sedoheptulose 7-phosphate + D-glyceraldehyde 3-phosphate <=> D-ribose 5-phosphate + D-xylulose 5-phosphate | cytosol | - | (CBJ48487.1) or (CBN79333.1) | -
ribose-5-phosphate isomerase | D-ribose 5-phosphate <=> D-ribulose 5-phosphate | cytosol | - | CBN78515.1 | -
ribulose-5-phosphate 3-epimerase | D-ribulose 5-phosphate <=> D-xylulose 5-phosphate | cytosol | - | (CBN77685.1) or (CBN76687.1) | -
transketolase | D-erythrose 4-phosphate + D-xylulose 5-phosphate <=> β-D-fructofuranose 6-phosphate + D-glyceraldehyde 3-phosphate | cytosol | - | (CBJ48487.1) or (CBN79333.1) | -
transaldolase | D-sedoheptulose 7-phosphate + D-glyceraldehyde 3-phosphate <=> β-D-fructofuranose 6-phosphate + D-erythrose 4-phosphate | cytosol | - | (CBN79725.1) or (CBJ25518.1) | -

Subsystem: pentose phosphate pathway (non-oxidative branch)